modelKMX_HSA (edkerk/pcSecYeastSpecies): Transport (part 42 of 101)
Organism: an organism or community that the file does not name
21474 reactions and 269 genes.
The model file names no subsystems; reactions are grouped by the subsystem or pathway that their identifiers have in BiGG, VMH, KEGG or MetaCyc, so a group may be only a fragment of its pathway.

- KLMA_10010_folding [cell envelope] → r 1493 4 rvs complex [cytoplasm]. r_1493_4_rvs_complex_formation, no gene assigned.
- KLMA_10010_folding [cell envelope] → r 1494 4 fwd complex [cytoplasm]. r_1494_4_fwd_complex_formation, no gene assigned.
- KLMA_10010_folding [cell envelope] → r 1494 4 rvs complex [cytoplasm]. r_1494_4_rvs_complex_formation, no gene assigned.
- KLMA_10010_folding [cell envelope] → r 1584 3 fwd complex [cytoplasm]. r_1584_3_fwd_complex_formation, no gene assigned.
- KLMA_10010_folding [cell envelope] → r 1584 3 rvs complex [cytoplasm]. r_1584_3_rvs_complex_formation, no gene assigned.
- KLMA_10010_folding [cell envelope] → r 1643 3 fwd complex [cytoplasm]. r_1643_3_fwd_complex_formation, no gene assigned.
- KLMA_10010_folding [cell envelope] → r 1643 3 rvs complex [cytoplasm]. r_1643_3_rvs_complex_formation, no gene assigned.
- KLMA_10010_folding [cell envelope] → r 1644 3 fwd complex [cytoplasm]. r_1644_3_fwd_complex_formation, no gene assigned.
- KLMA_10010_folding [cell envelope] → r 1644 3 rvs complex [cytoplasm]. r_1644_3_rvs_complex_formation, no gene assigned.
- KLMA_10010_folding [cell envelope] → r 1658 3 fwd complex [cytoplasm]. r_1658_3_fwd_complex_formation, no gene assigned.
- KLMA_10010_folding [cell envelope] → r 1658 3 rvs complex [cytoplasm]. r_1658_3_rvs_complex_formation, no gene assigned.
- KLMA_10010_folding [cell envelope] → r 1661 3 fwd complex [cytoplasm]. r_1661_3_fwd_complex_formation, no gene assigned.
- KLMA_10010_folding [cell envelope] → r 1661 3 rvs complex [cytoplasm]. r_1661_3_rvs_complex_formation, no gene assigned.
- KLMA_10010_folding [cell envelope] → r 1666 3 fwd complex [cytoplasm]. r_1666_3_fwd_complex_formation, no gene assigned.
- KLMA_10010_folding [cell envelope] → r 1666 3 rvs complex [cytoplasm]. r_1666_3_rvs_complex_formation, no gene assigned.
- H2O [cytoplasm] + KLMA 10024 translocate 3 [cytoplasm] → KLMA_10024 [endoplasmic reticulum] + KLMA_10024_sp [endoplasmic reticulum]. KLMA_10024 Signal peptidase, no gene assigned.
- KLMA_10024_sp [endoplasmic reticulum] → KLMA 10024 sp [cytoplasm]. KLMA_10024_export sp to cytosol, no gene assigned.
- 8 Ubiquitin for Transfer [cytoplasm] + KLMA_10024_misf_G5 [endoplasmic reticulum] → 8 Ubiquitin [cytoplasm] + KLMA 10024 misf G6 [cytoplasm]. KLMA_10024_Survaliancecplx formation of misfoled protein_Yos9p_Hrd1p_Hrd3p, no gene assigned.
- KLMA 10024 mature[Golgi] [Golgi] → KLMA_10024_folding [mitochondrial membrane]. KLMA 10024 mature transportFromGolgiToOthercompartment, no gene assigned.
- KLMA_10024_folding [mitochondrial membrane] → r 0177 5 complex [cytoplasm]. r_0177_5_complex_formation, no gene assigned.
- H2O [cytoplasm] + KLMA 10032 translocate 3 [cytoplasm] → KLMA_10032 [endoplasmic reticulum] + KLMA_10032_sp [endoplasmic reticulum]. KLMA_10032 Signal peptidase, no gene assigned.
- KLMA_10032_sp [endoplasmic reticulum] → KLMA 10032 sp [cytoplasm]. KLMA_10032_export sp to cytosol, no gene assigned.
- 8 Ubiquitin for Transfer [cytoplasm] + KLMA_10032_GPI_G6_M9_misf_G5 [endoplasmic reticulum] → 8 Ubiquitin [cytoplasm] + KLMA 10032 GPI G6 M9 misf G6 [cytoplasm]. KLMA 10032 GPI G6 M9 ERADM sec Sbh1p Sss1p Ssh1p Cdc48p Ubx2p Ufd1p Npl4p complex, no gene assigned.
- KLMA 10032 GPI G6 M9 misf G6 [cytoplasm] → 12 N-acetyl-alpha-D-glucosamine 1-phosphate [cytoplasm] + 42 D-mannose [endoplasmic reticulum] + KLMA 10032 misfolding [cytoplasm]. KLMA 10032 GPI G6 M9 ERAD sec Dsk2p Rad23p Png1p Uba1p complex, no gene assigned.
- 2 H2O [cytoplasm] + 2 GTP [cytoplasm] + KLMA 10032 GPI G6 M8 GNG G4 mature[Golgi] [Golgi] → 2 H+ [cytoplasm] + 2 phosphate [cytoplasm] + 2 GDP [cytoplasm] + KLMA 10032 GPI G6 M8 GNG G4 mature COPI G1 [cytoplasm]. KLMA 10032 GPI G6 M8 GNG G4 mature GLER COPI formation Arf1p Gea1p Gea2p Rer1p Erd2p Cop1p Sec26p Sec27p Sec21p Ret2p Sec28p Ret3p, no gene assigned.
- KLMA 10032 GPI G6 M8 GNG G4 mature COPI G1 [cytoplasm] → KLMA_10032_mature [endoplasmic reticulum]. KLMA 10032 GPI G6 M8 GNG G4 mature GLER COPI uncoating and fission Rer1p Ret2p Cop1p Sec27p Sec21p Bet1p, no gene assigned.
- KLMA_10032_mature [endoplasmic reticulum] → KLMA_10032_folding [endoplasmic reticulum membrane]. KLMA_10032_GPI_G6_M8_GNG_G4_mature_GLER3_final demand, no gene assigned.
- KLMA_10032_folding [endoplasmic reticulum membrane] → r 0921 2 complex [cytoplasm]. r_0921_2_complex_formation, no gene assigned.
- H2O [cytoplasm] + KLMA 10053 translocate 3 [cytoplasm] → KLMA_10053 [endoplasmic reticulum] + KLMA_10053_sp [endoplasmic reticulum]. KLMA_10053 Signal peptidase, no gene assigned.
- KLMA_10053_sp [endoplasmic reticulum] → KLMA 10053 sp [cytoplasm]. KLMA_10053_export sp to cytosol, no gene assigned.
- 8 Ubiquitin for Transfer [cytoplasm] + KLMA_10053_M9_misf_G5 [endoplasmic reticulum] → 8 Ubiquitin [cytoplasm] + KLMA 10053 M9 misf G6 [cytoplasm]. KLMA_10053_M9_Survaliancecplx formation of misfoled protein_Yos9p_Hrd1p_Hrd3p, no gene assigned.
- KLMA 10053 M9 misf G6 [cytoplasm] → 6 N-acetyl-alpha-D-glucosamine 1-phosphate [cytoplasm] + 21 D-mannose [endoplasmic reticulum] + KLMA 10053 misfolding [cytoplasm]. KLMA 10053 M9 ERAD sec Dsk2p Rad23p Png1p Uba1p complex, no gene assigned.
- H2O [cytoplasm] + GTP [cytoplasm] + KLMA 10053 M8 GNG G4 mature[Golgi] [Golgi] → H+ [cytoplasm] + phosphate [cytoplasm] + GDP [cytoplasm] + KLMA_10053_folding [cell envelope]. KLMA 10053 M8 GNG G4 mature LDSV Arf1p Sec3p Sec5p Sec6p Sec8p Sec10p Sec15p Exo70p Exo84p Sec4p Chc1p Clc1p, no gene assigned.
- KLMA_10053_folding [cell envelope] → r 1660 fwd complex [cytoplasm]. r_1660_fwd_complex_formation, no gene assigned.
- KLMA_10053_folding [cell envelope] → r 1660 rvs complex [cytoplasm]. r_1660_rvs_complex_formation, no gene assigned.
- 15 ATP [cytoplasm] + 15 H2O [cytoplasm] + KLMA 10071 translocate 3 [cytoplasm] → 15 H+ [cytoplasm] + 15 ADP [cytoplasm] + 15 phosphate [cytoplasm] + KLMA_10071 [endoplasmic reticulum]. KLMA_10071_Post_translation_PSTA_sec_BIP_NEFS_complex, no gene assigned.
- 8 Ubiquitin for Transfer [cytoplasm] + KLMA_10071_misf_G5 [endoplasmic reticulum] → 8 Ubiquitin [cytoplasm] + KLMA 10071 misf G6 [cytoplasm]. KLMA_10071_Survaliancecplx formation of misfoled protein_Yos9p_Hrd1p_Hrd3p, no gene assigned.
- H2O [cytoplasm] + GTP [cytoplasm] + KLMA 10071 mature[Golgi] [Golgi] → H+ [cytoplasm] + phosphate [cytoplasm] + GDP [cytoplasm] + KLMA_10071_folding [cell envelope]. KLMA 10071 mature LDSV Arf1p Sec3p Sec5p Sec6p Sec8p Sec10p Sec15p Exo70p Exo84p Sec4p Chc1p Clc1p, no gene assigned.
- KLMA_10071_folding [cell envelope] → r 1318 15 complex [cytoplasm]. r_1318_15_complex_formation, no gene assigned.
- KLMA_10071_folding [cell envelope] → r 1319 15 fwd complex [cytoplasm]. r_1319_15_fwd_complex_formation, no gene assigned.
- KLMA_10071_folding [cell envelope] → r 1319 15 rvs complex [cytoplasm]. r_1319_15_rvs_complex_formation, no gene assigned.
- KLMA_10071_folding [cell envelope] → r 1322 7 complex [cytoplasm]. r_1322_7_complex_formation, no gene assigned.
- KLMA_10071_folding [cell envelope] → r 1327 15 complex [cytoplasm]. r_1327_15_complex_formation, no gene assigned.
- KLMA_10071_folding [cell envelope] → r 1330 15 complex [cytoplasm]. r_1330_15_complex_formation, no gene assigned.
- KLMA_10071_folding [cell envelope] → r 1332 10 complex [cytoplasm]. r_1332_10_complex_formation, no gene assigned.
- KLMA_10071_folding [cell envelope] → r 1340 7 complex [cytoplasm]. r_1340_7_complex_formation, no gene assigned.
- KLMA_10071_folding [cell envelope] → r 1342 15 complex [cytoplasm]. r_1342_15_complex_formation, no gene assigned.
- KLMA_10071_folding [cell envelope] → r 1345 10 complex [cytoplasm]. r_1345_10_complex_formation, no gene assigned.
- KLMA_10071_folding [cell envelope] → r 1346 4 fwd complex [cytoplasm]. r_1346_4_fwd_complex_formation, no gene assigned.
- KLMA_10071_folding [cell envelope] → r 1346 4 rvs complex [cytoplasm]. r_1346_4_rvs_complex_formation, no gene assigned.
- KLMA_10071_folding [cell envelope] → r 1354 15 complex [cytoplasm]. r_1354_15_complex_formation, no gene assigned.
- KLMA_10071_folding [cell envelope] → r 1356 13 complex [cytoplasm]. r_1356_13_complex_formation, no gene assigned.
- KLMA_10071_folding [cell envelope] → r 1357 16 complex [cytoplasm]. r_1357_16_complex_formation, no gene assigned.
- KLMA_10071_folding [cell envelope] → r 1359 7 complex [cytoplasm]. r_1359_7_complex_formation, no gene assigned.
- KLMA_10071_folding [cell envelope] → r 1361 15 complex [cytoplasm]. r_1361_15_complex_formation, no gene assigned.
- KLMA_10071_folding [cell envelope] → r 1362 10 complex [cytoplasm]. r_1362_10_complex_formation, no gene assigned.
- KLMA_10071_folding [cell envelope] → r 1363 16 complex [cytoplasm]. r_1363_16_complex_formation, no gene assigned.
- KLMA_10071_folding [cell envelope] → r 1364 15 complex [cytoplasm]. r_1364_15_complex_formation, no gene assigned.
- KLMA_10071_folding [cell envelope] → r 1365 15 complex [cytoplasm]. r_1365_15_complex_formation, no gene assigned.
- KLMA_10071_folding [cell envelope] → r 1367 16 complex [cytoplasm]. r_1367_16_complex_formation, no gene assigned.
- KLMA_10071_folding [cell envelope] → r 1368 13 complex [cytoplasm]. r_1368_13_complex_formation, no gene assigned.
- KLMA_10071_folding [cell envelope] → r 1369 15 complex [cytoplasm]. r_1369_15_complex_formation, no gene assigned.
- KLMA_10071_folding [cell envelope] → r 1370 7 complex [cytoplasm]. r_1370_7_complex_formation, no gene assigned.
- KLMA_10071_folding [cell envelope] → r 1371 15 complex [cytoplasm]. r_1371_15_complex_formation, no gene assigned.
- KLMA_10071_folding [cell envelope] → r 1373 15 complex [cytoplasm]. r_1373_15_complex_formation, no gene assigned.
- KLMA_10071_folding [cell envelope] → r 1374 15 complex [cytoplasm]. r_1374_15_complex_formation, no gene assigned.
- KLMA_10071_folding [cell envelope] → r 1375 15 complex [cytoplasm]. r_1375_15_complex_formation, no gene assigned.
- KLMA_10071_folding [cell envelope] → r 1376 15 complex [cytoplasm]. r_1376_15_complex_formation, no gene assigned.
- KLMA_10071_folding [cell envelope] → r 1377 16 complex [cytoplasm]. r_1377_16_complex_formation, no gene assigned.
- KLMA_10071_folding [cell envelope] → r 1378 16 complex [cytoplasm]. r_1378_16_complex_formation, no gene assigned.
- KLMA_10071_folding [cell envelope] → r 1379 15 complex [cytoplasm]. r_1379_15_complex_formation, no gene assigned.
- KLMA_10071_folding [cell envelope] → r 1401 15 complex [cytoplasm]. r_1401_15_complex_formation, no gene assigned.
- KLMA_10071_folding [cell envelope] → r 1402 15 complex [cytoplasm]. r_1402_15_complex_formation, no gene assigned.
- KLMA_10071_folding [cell envelope] → r 1403 15 complex [cytoplasm]. r_1403_15_complex_formation, no gene assigned.
- KLMA_10071_folding [cell envelope] → r 1420 3 fwd complex [cytoplasm]. r_1420_3_fwd_complex_formation, no gene assigned.
- KLMA_10071_folding [cell envelope] → r 1420 3 rvs complex [cytoplasm]. r_1420_3_rvs_complex_formation, no gene assigned.
- KLMA_10071_folding [cell envelope] → r 1422 3 fwd complex [cytoplasm]. r_1422_3_fwd_complex_formation, no gene assigned.
- KLMA_10071_folding [cell envelope] → r 1422 3 rvs complex [cytoplasm]. r_1422_3_rvs_complex_formation, no gene assigned.
- KLMA_10071_folding [cell envelope] → r 1451 6 fwd complex [cytoplasm]. r_1451_6_fwd_complex_formation, no gene assigned.
- KLMA_10071_folding [cell envelope] → r 1451 6 rvs complex [cytoplasm]. r_1451_6_rvs_complex_formation, no gene assigned.
- KLMA_10071_folding [cell envelope] → r 1453 6 fwd complex [cytoplasm]. r_1453_6_fwd_complex_formation, no gene assigned.
- KLMA_10071_folding [cell envelope] → r 1453 6 rvs complex [cytoplasm]. r_1453_6_rvs_complex_formation, no gene assigned.
- KLMA_10071_folding [cell envelope] → r 1458 6 fwd complex [cytoplasm]. r_1458_6_fwd_complex_formation, no gene assigned.
- KLMA_10071_folding [cell envelope] → r 1458 6 rvs complex [cytoplasm]. r_1458_6_rvs_complex_formation, no gene assigned.
- KLMA_10071_folding [cell envelope] → r 1462 4 fwd complex [cytoplasm]. r_1462_4_fwd_complex_formation, no gene assigned.
- KLMA_10071_folding [cell envelope] → r 1462 4 rvs complex [cytoplasm]. r_1462_4_rvs_complex_formation, no gene assigned.
- KLMA_10071_folding [cell envelope] → r 1463 4 fwd complex [cytoplasm]. r_1463_4_fwd_complex_formation, no gene assigned.
- KLMA_10071_folding [cell envelope] → r 1463 4 rvs complex [cytoplasm]. r_1463_4_rvs_complex_formation, no gene assigned.
- H2O [cytoplasm] + KLMA 10078 translocate 3 [cytoplasm] → KLMA_10078 [endoplasmic reticulum] + KLMA_10078_sp [endoplasmic reticulum]. KLMA_10078 Signal peptidase, no gene assigned.
- 2 dolichyl D-mannosyl phosphate [endoplasmic reticulum] + KLMA_10078 [endoplasmic reticulum] → 2 dolichyl phosphate[endoplasmic reticulum] + KLMA_10078_OG_M1 [endoplasmic reticulum]. KLMA_10078_OG_EROG_Pmt2p_Pmt5p_Pmt1p_Pmt6p_Pmt4p_Pmt3p_complex ER O-glycosylation, no gene assigned.
- KLMA_10078_sp [endoplasmic reticulum] → KLMA 10078 sp [cytoplasm]. KLMA_10078_export sp to cytosol, no gene assigned.
- 8 Ubiquitin for Transfer [cytoplasm] + KLMA_10078_OG_M1_M9_misf_G5 [endoplasmic reticulum] → 8 Ubiquitin [cytoplasm] + KLMA 10078 OG M1 M9 misf G6 [cytoplasm]. KLMA_10078_OG_M1_M9_Survaliancecplx formation of misfoled protein_Yos9p_Hrd1p_Hrd3p, no gene assigned.
- KLMA 10078 OG M1 M9 misf G6 [cytoplasm] → 4 N-acetyl-alpha-D-glucosamine 1-phosphate [cytoplasm] + 16 D-mannose [endoplasmic reticulum] + KLMA 10078 misfolding [cytoplasm]. KLMA 10078 OG M1 M9 ERAD sec Dsk2p Rad23p Png1p Uba1p complex, no gene assigned.
- H2O [cytoplasm] + GTP [cytoplasm] + KLMA 10078 OG M1 M8 GNG G4 GOG G2 mature[Golgi] [Golgi] → H+ [cytoplasm] + phosphate [cytoplasm] + GDP [cytoplasm] + KLMA_10078_folding [cell envelope]. KLMA 10078 OG M1 M8 GNG G4 GOG G2 mature LDSV Arf1p Sec3p Sec5p Sec6p Sec8p Sec10p Sec15p Exo70p Exo84p Sec4p Chc1p Clc1p, no gene assigned.
- KLMA_10078_folding [cell envelope] → r 0404 3 complex [cytoplasm]. r_0404_3_complex_formation, no gene assigned.
- KLMA_10078_folding [cell envelope] → r 0405 2 complex [cytoplasm]. r_0405_2_complex_formation, no gene assigned.
- KLMA_10078_folding [cell envelope] → r 0406 2 complex [cytoplasm]. r_0406_2_complex_formation, no gene assigned.
- 17 ATP [cytoplasm] + 17 H2O [cytoplasm] + KLMA 10089 translocate 3 [cytoplasm] → 17 H+ [cytoplasm] + 17 ADP [cytoplasm] + 17 phosphate [cytoplasm] + KLMA_10089 [endoplasmic reticulum]. KLMA_10089_Post_translation_PSTA_sec_BIP_NEFS_complex, no gene assigned.
- 8 Ubiquitin for Transfer [cytoplasm] + KLMA_10089_misf_G5 [endoplasmic reticulum] → 8 Ubiquitin [cytoplasm] + KLMA 10089 misf G6 [cytoplasm]. KLMA_10089_Survaliancecplx formation of misfoled protein_Yos9p_Hrd1p_Hrd3p, no gene assigned.
- H2O [cytoplasm] + GTP [cytoplasm] + KLMA 10089 mature[Golgi] [Golgi] → H+ [cytoplasm] + phosphate [cytoplasm] + GDP [cytoplasm] + KLMA_10089_folding [cell envelope]. KLMA 10089 mature LDSV Arf1p Sec3p Sec5p Sec6p Sec8p Sec10p Sec15p Exo70p Exo84p Sec4p Chc1p Clc1p, no gene assigned.
- KLMA_10089_folding [cell envelope] → r 1218 1 complex [cytoplasm]. r_1218_1_complex_formation, no gene assigned.
- KLMA_10089_folding [cell envelope] → r 1241 2 complex [cytoplasm]. r_1241_2_complex_formation, no gene assigned.
- KLMA_10089_folding [cell envelope] → r 1243 3 complex [cytoplasm]. r_1243_3_complex_formation, no gene assigned.
- KLMA_10089_folding [cell envelope] → r 1256 4 complex [cytoplasm]. r_1256_4_complex_formation, no gene assigned.
- KLMA_10089_folding [cell envelope] → r 1296 1 complex [cytoplasm]. r_1296_1_complex_formation, no gene assigned.
- KLMA_10089_folding [cell envelope] → r 1297 3 complex [cytoplasm]. r_1297_3_complex_formation, no gene assigned.
- KLMA 10102 peptide [cytoplasm] → KLMA_10102_peptide [vacuolar membrane]. Importing KLMA_10102 into vm, no gene assigned.
- KLMA_10102_subunit [vacuolar membrane] → KLMA 10102 subunit [cytoplasm]. export KLMA_10102 subunit from vm, no gene assigned.
- 15 ATP [cytoplasm] + 15 H2O [cytoplasm] + KLMA 10106 translocate 3 [cytoplasm] → 15 H+ [cytoplasm] + 15 ADP [cytoplasm] + 15 phosphate [cytoplasm] + KLMA_10106 [endoplasmic reticulum]. KLMA_10106_Post_translation_PSTA_sec_BIP_NEFS_complex, no gene assigned.
- 8 Ubiquitin for Transfer [cytoplasm] + KLMA_10106_misf_G5 [endoplasmic reticulum] → 8 Ubiquitin [cytoplasm] + KLMA 10106 misf G6 [cytoplasm]. KLMA_10106_Survaliancecplx formation of misfoled protein_Yos9p_Hrd1p_Hrd3p, no gene assigned.
- H2O [cytoplasm] + GTP [cytoplasm] + KLMA 10106 mature[Golgi] [Golgi] → H+ [cytoplasm] + phosphate [cytoplasm] + GDP [cytoplasm] + KLMA_10106_folding [cell envelope]. KLMA 10106 mature LDSV Arf1p Sec3p Sec5p Sec6p Sec8p Sec10p Sec15p Exo70p Exo84p Sec4p Chc1p Clc1p, no gene assigned.
- KLMA_10106_folding [cell envelope] → r 1318 12 complex [cytoplasm]. r_1318_12_complex_formation, no gene assigned.
- KLMA_10106_folding [cell envelope] → r 1319 12 fwd complex [cytoplasm]. r_1319_12_fwd_complex_formation, no gene assigned.
- KLMA_10106_folding [cell envelope] → r 1319 12 rvs complex [cytoplasm]. r_1319_12_rvs_complex_formation, no gene assigned.
- KLMA_10106_folding [cell envelope] → r 1322 4 complex [cytoplasm]. r_1322_4_complex_formation, no gene assigned.
- KLMA_10106_folding [cell envelope] → r 1327 12 complex [cytoplasm]. r_1327_12_complex_formation, no gene assigned.
- KLMA_10106_folding [cell envelope] → r 1330 12 complex [cytoplasm]. r_1330_12_complex_formation, no gene assigned.
- KLMA_10106_folding [cell envelope] → r 1332 7 complex [cytoplasm]. r_1332_7_complex_formation, no gene assigned.
- KLMA_10106_folding [cell envelope] → r 1340 4 complex [cytoplasm]. r_1340_4_complex_formation, no gene assigned.
- KLMA_10106_folding [cell envelope] → r 1342 12 complex [cytoplasm]. r_1342_12_complex_formation, no gene assigned.
- KLMA_10106_folding [cell envelope] → r 1345 7 complex [cytoplasm]. r_1345_7_complex_formation, no gene assigned.
- KLMA_10106_folding [cell envelope] → r 1354 12 complex [cytoplasm]. r_1354_12_complex_formation, no gene assigned.
- KLMA_10106_folding [cell envelope] → r 1356 10 complex [cytoplasm]. r_1356_10_complex_formation, no gene assigned.
- KLMA_10106_folding [cell envelope] → r 1357 13 complex [cytoplasm]. r_1357_13_complex_formation, no gene assigned.
- KLMA_10106_folding [cell envelope] → r 1359 4 complex [cytoplasm]. r_1359_4_complex_formation, no gene assigned.
- KLMA_10106_folding [cell envelope] → r 1361 12 complex [cytoplasm]. r_1361_12_complex_formation, no gene assigned.
- KLMA_10106_folding [cell envelope] → r 1362 7 complex [cytoplasm]. r_1362_7_complex_formation, no gene assigned.
- KLMA_10106_folding [cell envelope] → r 1363 13 complex [cytoplasm]. r_1363_13_complex_formation, no gene assigned.
- KLMA_10106_folding [cell envelope] → r 1364 12 complex [cytoplasm]. r_1364_12_complex_formation, no gene assigned.
- KLMA_10106_folding [cell envelope] → r 1365 12 complex [cytoplasm]. r_1365_12_complex_formation, no gene assigned.
- KLMA_10106_folding [cell envelope] → r 1367 13 complex [cytoplasm]. r_1367_13_complex_formation, no gene assigned.
- KLMA_10106_folding [cell envelope] → r 1368 10 complex [cytoplasm]. r_1368_10_complex_formation, no gene assigned.
- KLMA_10106_folding [cell envelope] → r 1369 12 complex [cytoplasm]. r_1369_12_complex_formation, no gene assigned.
- KLMA_10106_folding [cell envelope] → r 1370 4 complex [cytoplasm]. r_1370_4_complex_formation, no gene assigned.
- KLMA_10106_folding [cell envelope] → r 1371 12 complex [cytoplasm]. r_1371_12_complex_formation, no gene assigned.
- KLMA_10106_folding [cell envelope] → r 1373 12 complex [cytoplasm]. r_1373_12_complex_formation, no gene assigned.
- KLMA_10106_folding [cell envelope] → r 1374 12 complex [cytoplasm]. r_1374_12_complex_formation, no gene assigned.
- KLMA_10106_folding [cell envelope] → r 1375 12 complex [cytoplasm]. r_1375_12_complex_formation, no gene assigned.
- KLMA_10106_folding [cell envelope] → r 1376 12 complex [cytoplasm]. r_1376_12_complex_formation, no gene assigned.
- KLMA_10106_folding [cell envelope] → r 1377 13 complex [cytoplasm]. r_1377_13_complex_formation, no gene assigned.
- KLMA_10106_folding [cell envelope] → r 1378 13 complex [cytoplasm]. r_1378_13_complex_formation, no gene assigned.
- KLMA_10106_folding [cell envelope] → r 1379 12 complex [cytoplasm]. r_1379_12_complex_formation, no gene assigned.
- KLMA_10106_folding [cell envelope] → r 1401 12 complex [cytoplasm]. r_1401_12_complex_formation, no gene assigned.
- KLMA_10106_folding [cell envelope] → r 1402 12 complex [cytoplasm]. r_1402_12_complex_formation, no gene assigned.
- KLMA_10106_folding [cell envelope] → r 1403 12 complex [cytoplasm]. r_1403_12_complex_formation, no gene assigned.
- KLMA_10106_folding [cell envelope] → r 1559 12 complex [cytoplasm]. r_1559_12_complex_formation, no gene assigned.
- KLMA_10106_folding [cell envelope] → r 1560 12 complex [cytoplasm]. r_1560_12_complex_formation, no gene assigned.
- 14 ATP [cytoplasm] + 14 H2O [cytoplasm] + KLMA 10107 translocate 3 [cytoplasm] → 14 H+ [cytoplasm] + 14 ADP [cytoplasm] + 14 phosphate [cytoplasm] + KLMA_10107 [endoplasmic reticulum]. KLMA_10107_Post_translation_PSTA_sec_BIP_NEFS_complex, no gene assigned.
- 8 Ubiquitin for Transfer [cytoplasm] + KLMA_10107_misf_G5 [endoplasmic reticulum] → 8 Ubiquitin [cytoplasm] + KLMA 10107 misf G6 [cytoplasm]. KLMA_10107_Survaliancecplx formation of misfoled protein_Yos9p_Hrd1p_Hrd3p, no gene assigned.
- H2O [cytoplasm] + GTP [cytoplasm] + KLMA 10107 mature[Golgi] [Golgi] → H+ [cytoplasm] + phosphate [cytoplasm] + GDP [cytoplasm] + KLMA_10107_folding [cell envelope]. KLMA 10107 mature LDSV Arf1p Sec3p Sec5p Sec6p Sec8p Sec10p Sec15p Exo70p Exo84p Sec4p Chc1p Clc1p, no gene assigned.
- KLMA_10107_folding [cell envelope] → r 1318 18 complex [cytoplasm]. r_1318_18_complex_formation, no gene assigned.
- KLMA_10107_folding [cell envelope] → r 1319 18 fwd complex [cytoplasm]. r_1319_18_fwd_complex_formation, no gene assigned.
- KLMA_10107_folding [cell envelope] → r 1319 18 rvs complex [cytoplasm]. r_1319_18_rvs_complex_formation, no gene assigned.
- KLMA_10107_folding [cell envelope] → r 1322 9 complex [cytoplasm]. r_1322_9_complex_formation, no gene assigned.
- KLMA_10107_folding [cell envelope] → r 1327 18 complex [cytoplasm]. r_1327_18_complex_formation, no gene assigned.
- KLMA_10107_folding [cell envelope] → r 1330 18 complex [cytoplasm]. r_1330_18_complex_formation, no gene assigned.
- KLMA_10107_folding [cell envelope] → r 1332 13 complex [cytoplasm]. r_1332_13_complex_formation, no gene assigned.
- KLMA_10107_folding [cell envelope] → r 1340 9 complex [cytoplasm]. r_1340_9_complex_formation, no gene assigned.
- KLMA_10107_folding [cell envelope] → r 1342 18 complex [cytoplasm]. r_1342_18_complex_formation, no gene assigned.
- KLMA_10107_folding [cell envelope] → r 1345 13 complex [cytoplasm]. r_1345_13_complex_formation, no gene assigned.
- KLMA_10107_folding [cell envelope] → r 1354 18 complex [cytoplasm]. r_1354_18_complex_formation, no gene assigned.
- KLMA_10107_folding [cell envelope] → r 1356 16 complex [cytoplasm]. r_1356_16_complex_formation, no gene assigned.
- KLMA_10107_folding [cell envelope] → r 1357 19 complex [cytoplasm]. r_1357_19_complex_formation, no gene assigned.
- KLMA_10107_folding [cell envelope] → r 1359 9 complex [cytoplasm]. r_1359_9_complex_formation, no gene assigned.
- KLMA_10107_folding [cell envelope] → r 1361 18 complex [cytoplasm]. r_1361_18_complex_formation, no gene assigned.
- KLMA_10107_folding [cell envelope] → r 1362 12 complex [cytoplasm]. r_1362_12_complex_formation, no gene assigned.
- KLMA_10107_folding [cell envelope] → r 1363 19 complex [cytoplasm]. r_1363_19_complex_formation, no gene assigned.
- KLMA_10107_folding [cell envelope] → r 1364 18 complex [cytoplasm]. r_1364_18_complex_formation, no gene assigned.
- KLMA_10107_folding [cell envelope] → r 1365 18 complex [cytoplasm]. r_1365_18_complex_formation, no gene assigned.
- KLMA_10107_folding [cell envelope] → r 1367 19 complex [cytoplasm]. r_1367_19_complex_formation, no gene assigned.
- KLMA_10107_folding [cell envelope] → r 1368 16 complex [cytoplasm]. r_1368_16_complex_formation, no gene assigned.
- KLMA_10107_folding [cell envelope] → r 1369 18 complex [cytoplasm]. r_1369_18_complex_formation, no gene assigned.
- KLMA_10107_folding [cell envelope] → r 1370 9 complex [cytoplasm]. r_1370_9_complex_formation, no gene assigned.
- KLMA_10107_folding [cell envelope] → r 1371 18 complex [cytoplasm]. r_1371_18_complex_formation, no gene assigned.
- KLMA_10107_folding [cell envelope] → r 1373 18 complex [cytoplasm]. r_1373_18_complex_formation, no gene assigned.
- KLMA_10107_folding [cell envelope] → r 1374 18 complex [cytoplasm]. r_1374_18_complex_formation, no gene assigned.
- KLMA_10107_folding [cell envelope] → r 1375 18 complex [cytoplasm]. r_1375_18_complex_formation, no gene assigned.
- KLMA_10107_folding [cell envelope] → r 1376 18 complex [cytoplasm]. r_1376_18_complex_formation, no gene assigned.
- KLMA_10107_folding [cell envelope] → r 1377 19 complex [cytoplasm]. r_1377_19_complex_formation, no gene assigned.
- KLMA_10107_folding [cell envelope] → r 1378 19 complex [cytoplasm]. r_1378_19_complex_formation, no gene assigned.
- KLMA_10107_folding [cell envelope] → r 1379 18 complex [cytoplasm]. r_1379_18_complex_formation, no gene assigned.
- KLMA_10107_folding [cell envelope] → r 1401 18 complex [cytoplasm]. r_1401_18_complex_formation, no gene assigned.
- KLMA_10107_folding [cell envelope] → r 1402 18 complex [cytoplasm]. r_1402_18_complex_formation, no gene assigned.
- KLMA_10107_folding [cell envelope] → r 1403 18 complex [cytoplasm]. r_1403_18_complex_formation, no gene assigned.
- KLMA_10107_folding [cell envelope] → r 1559 18 complex [cytoplasm]. r_1559_18_complex_formation, no gene assigned.
- KLMA_10107_folding [cell envelope] → r 1560 18 complex [cytoplasm]. r_1560_18_complex_formation, no gene assigned.
- KLMA 10125 peptide [cytoplasm] → KLMA_10125_peptide [mitochondrial membrane]. Importing KLMA_10125 into mm, no gene assigned.
- KLMA_10125_subunit [mitochondrial membrane] → KLMA 10125 subunit [cytoplasm]. export KLMA_10125 subunit from mm, no gene assigned.
- KLMA 10153 peptide [cytoplasm] → KLMA 10153 peptide [mitochondrion]. Importing KLMA_10153 into m, no gene assigned.
- KLMA 10153 subunit [mitochondrion] → KLMA 10153 subunit [cytoplasm]. export KLMA_10153 subunit from m, no gene assigned.
- 23 ATP [cytoplasm] + 23 H2O [cytoplasm] + KLMA 10155 translocate 3 [cytoplasm] → 23 H+ [cytoplasm] + 23 ADP [cytoplasm] + 23 phosphate [cytoplasm] + KLMA_10155 [endoplasmic reticulum]. KLMA_10155_Post_translation_PSTA_sec_BIP_NEFS_complex, no gene assigned.
- 8 Ubiquitin for Transfer [cytoplasm] + KLMA_10155_misf_G5 [endoplasmic reticulum] → 8 Ubiquitin [cytoplasm] + KLMA 10155 misf G6 [cytoplasm]. KLMA_10155_Survaliancecplx formation of misfoled protein_Yos9p_Hrd1p_Hrd3p, no gene assigned.
- H2O [cytoplasm] + GTP [cytoplasm] + KLMA 10155 mature[Golgi] [Golgi] → H+ [cytoplasm] + phosphate [cytoplasm] + GDP [cytoplasm] + KLMA_10155_folding [cell envelope]. KLMA 10155 mature LDSV Arf1p Sec3p Sec5p Sec6p Sec8p Sec10p Sec15p Exo70p Exo84p Sec4p Chc1p Clc1p, no gene assigned.
- KLMA_10155_folding [cell envelope] → r 1384 1 complex [cytoplasm]. r_1384_1_complex_formation, no gene assigned.
- 9 ATP [cytoplasm] + 9 H2O [cytoplasm] + KLMA 10159 translocate 3 [cytoplasm] → 9 H+ [cytoplasm] + 9 ADP [cytoplasm] + 9 phosphate [cytoplasm] + KLMA_10159 [endoplasmic reticulum]. KLMA_10159_Post_translation_PSTA_sec_BIP_NEFS_complex, no gene assigned.
- 8 Ubiquitin for Transfer [cytoplasm] + KLMA_10159_misf_G5 [endoplasmic reticulum] → 8 Ubiquitin [cytoplasm] + KLMA 10159 misf G6 [cytoplasm]. KLMA_10159_Survaliancecplx formation of misfoled protein_Yos9p_Hrd1p_Hrd3p, no gene assigned.
- H2O [cytoplasm] + GTP [cytoplasm] + KLMA 10159 mature[Golgi] [Golgi] → H+ [cytoplasm] + phosphate [cytoplasm] + GDP [cytoplasm] + KLMA_10159_folding [cell envelope]. KLMA 10159 mature LDSV Arf1p Sec3p Sec5p Sec6p Sec8p Sec10p Sec15p Exo70p Exo84p Sec4p Chc1p Clc1p, no gene assigned.
- KLMA_10159_folding [cell envelope] → r 0424 1 complex [cytoplasm]. r_0424_1_complex_formation, no gene assigned.
- KLMA 10163 peptide [cytoplasm] → KLMA_10163_peptide [mitochondrial membrane]. Importing KLMA_10163 into mm, no gene assigned.
- KLMA_10163_subunit [mitochondrial membrane] → KLMA 10163 subunit [cytoplasm]. export KLMA_10163 subunit from mm, no gene assigned.
- H2O [cytoplasm] + KLMA 10169 translocate 3 [cytoplasm] → KLMA_10169 [endoplasmic reticulum] + KLMA_10169_sp [endoplasmic reticulum]. KLMA_10169 Signal peptidase, no gene assigned.
- KLMA_10169_sp [endoplasmic reticulum] → KLMA 10169 sp [cytoplasm]. KLMA_10169_export sp to cytosol, no gene assigned.
- 8 Ubiquitin for Transfer [cytoplasm] + KLMA_10169_M9_misf_G5 [endoplasmic reticulum] → 8 Ubiquitin [cytoplasm] + KLMA 10169 M9 misf G6 [cytoplasm]. KLMA_10169_M9_Survaliancecplx formation of misfoled protein_Yos9p_Hrd1p_Hrd3p, no gene assigned.
- KLMA 10169 M9 misf G6 [cytoplasm] → 2 N-acetyl-alpha-D-glucosamine 1-phosphate [cytoplasm] + 7 D-mannose [endoplasmic reticulum] + KLMA 10169 misfolding [cytoplasm]. KLMA 10169 M9 ERAD sec Dsk2p Rad23p Png1p Uba1p complex, no gene assigned.
- H2O [cytoplasm] + GTP [cytoplasm] + KLMA 10169 M8 GNG G4 mature[Golgi] [Golgi] → H+ [cytoplasm] + phosphate [cytoplasm] + GDP [cytoplasm] + KLMA_10169_folding [cell envelope]. KLMA 10169 M8 GNG G4 mature LDSV Arf1p Sec3p Sec5p Sec6p Sec8p Sec10p Sec15p Exo70p Exo84p Sec4p Chc1p Clc1p, no gene assigned.
- KLMA_10169_folding [cell envelope] → r 1333 1 complex [cytoplasm]. r_1333_1_complex_formation, no gene assigned.
- KLMA_10169_folding [cell envelope] → r 1399 1 complex [cytoplasm]. r_1399_1_complex_formation, no gene assigned.
- 9 ATP [cytoplasm] + 9 H2O [cytoplasm] + KLMA 10196 translocate 3 [cytoplasm] → 9 H+ [cytoplasm] + 9 ADP [cytoplasm] + 9 phosphate [cytoplasm] + KLMA_10196 [endoplasmic reticulum]. KLMA_10196_Post_translation_PSTA_sec_BIP_NEFS_complex, no gene assigned.
- 8 Ubiquitin for Transfer [cytoplasm] + KLMA_10196_misf_G5 [endoplasmic reticulum] → 8 Ubiquitin [cytoplasm] + KLMA 10196 misf G6 [cytoplasm]. KLMA_10196_Survaliancecplx formation of misfoled protein_Yos9p_Hrd1p_Hrd3p, no gene assigned.
- H2O [cytoplasm] + GTP [cytoplasm] + KLMA 10196 mature[Golgi] [Golgi] → H+ [cytoplasm] + phosphate [cytoplasm] + GDP [cytoplasm] + KLMA_10196_folding [cell envelope]. KLMA 10196 mature LDSV Arf1p Sec3p Sec5p Sec6p Sec8p Sec10p Sec15p Exo70p Exo84p Sec4p Chc1p Clc1p, no gene assigned.
- KLMA_10196_folding [cell envelope] → r 0422 complex [cytoplasm]. r_0422_complex_formation, no gene assigned.
- H2O [cytoplasm] + KLMA 10216 translocate 3 [cytoplasm] → KLMA_10216 [endoplasmic reticulum] + KLMA_10216_sp [endoplasmic reticulum]. KLMA_10216 Signal peptidase, no gene assigned.
- 4 dolichyl D-mannosyl phosphate [endoplasmic reticulum] + KLMA_10216 [endoplasmic reticulum] → 4 dolichyl phosphate[endoplasmic reticulum] + KLMA_10216_OG_M1 [endoplasmic reticulum]. KLMA_10216_OG_EROG_Pmt2p_Pmt5p_Pmt1p_Pmt6p_Pmt4p_Pmt3p_complex ER O-glycosylation, no gene assigned.
- KLMA_10216_sp [endoplasmic reticulum] → KLMA 10216 sp [cytoplasm]. KLMA_10216_export sp to cytosol, no gene assigned.
- 8 Ubiquitin for Transfer [cytoplasm] + KLMA_10216_OG_M1_misf_G5 [endoplasmic reticulum] → 8 Ubiquitin [cytoplasm] + KLMA 10216 OG M1 misf G6 [cytoplasm]. KLMA_10216_OG_M1_Survaliancecplx formation of misfoled protein_Yos9p_Hrd1p_Hrd3p, no gene assigned.
- KLMA 10216 OG M1 misf G6 [cytoplasm] → 4 D-mannose [endoplasmic reticulum] + KLMA 10216 misfolding [cytoplasm]. KLMA 10216 OG M1 ERAD sec Dsk2p Rad23p Png1p Uba1p complex, no gene assigned.
- H2O [cytoplasm] + GTP [cytoplasm] + KLMA 10216 OG M1 GOG G2 mature[Golgi] [Golgi] → H+ [cytoplasm] + phosphate [cytoplasm] + GDP [cytoplasm] + KLMA_10216_OG_M1_GOG_G2_mature [cell envelope]. KLMA 10216 OG M1 GOG G2 mature HDSVI Arf1p Pep12p Swa2p Chc1p Clc1p Apl4p Apl2p Apm1p Aps1p, no gene assigned.
- H2O [cytoplasm] + GTP [cytoplasm] + KLMA_10216_OG_M1_GOG_G2_mature [cell envelope] → H+ [cytoplasm] + phosphate [cytoplasm] + GDP [cytoplasm] + KLMA 10216 folding [extracellular]. KLMA 10216 OG M1 GOG G2 mature HDSVII Vps1p Chc1p Clc1p, no gene assigned.
- KLMA 10216 folding [extracellular] → r 0120 1 fwd complex [cytoplasm]. r_0120_1_fwd_complex_formation, no gene assigned.
- KLMA 10216 folding [extracellular] → r 0120 1 rvs complex [cytoplasm]. r_0120_1_rvs_complex_formation, no gene assigned.
- KLMA 10222 peptide [cytoplasm] → KLMA_10222_peptide [mitochondrial membrane]. Importing KLMA_10222 into mm, no gene assigned.
- KLMA_10222_subunit [mitochondrial membrane] → KLMA 10222 subunit [cytoplasm]. export KLMA_10222 subunit from mm, no gene assigned.
- H2O [cytoplasm] + KLMA 10231 translocate 3 [cytoplasm] → KLMA_10231 [endoplasmic reticulum] + KLMA_10231_sp [endoplasmic reticulum]. KLMA_10231 Signal peptidase, no gene assigned.
- 2 dolichyl D-mannosyl phosphate [endoplasmic reticulum] + KLMA_10231 [endoplasmic reticulum] → 2 dolichyl phosphate[endoplasmic reticulum] + KLMA_10231_OG_M1 [endoplasmic reticulum]. KLMA_10231_OG_EROG_Pmt2p_Pmt5p_Pmt1p_Pmt6p_Pmt4p_Pmt3p_complex ER O-glycosylation, no gene assigned.
- KLMA_10231_sp [endoplasmic reticulum] → KLMA 10231 sp [cytoplasm]. KLMA_10231_export sp to cytosol, no gene assigned.
- 8 Ubiquitin for Transfer [cytoplasm] + KLMA_10231_OG_M1_M9_misf_G5 [endoplasmic reticulum] → 8 Ubiquitin [cytoplasm] + KLMA 10231 OG M1 M9 misf G6 [cytoplasm]. KLMA_10231_OG_M1_M9_Survaliancecplx formation of misfoled protein_Yos9p_Hrd1p_Hrd3p, no gene assigned.
- KLMA 10231 OG M1 M9 misf G6 [cytoplasm] → 8 N-acetyl-alpha-D-glucosamine 1-phosphate [cytoplasm] + 30 D-mannose [endoplasmic reticulum] + KLMA 10231 misfolding [cytoplasm]. KLMA 10231 OG M1 M9 ERAD sec Dsk2p Rad23p Png1p Uba1p complex, no gene assigned.
- 2 H2O [cytoplasm] + 2 GTP [cytoplasm] + KLMA 10231 OG M1 M8 GNG G4 GOG G2 mature[Golgi] [Golgi] → 2 H+ [cytoplasm] + 2 phosphate [cytoplasm] + 2 GDP [cytoplasm] + KLMA 10231 OG M1 M8 GNG G4 GOG G2 mature COPI G1 [cytoplasm]. KLMA 10231 OG M1 M8 GNG G4 GOG G2 mature GLER COPI formation Arf1p Gea1p Gea2p Rer1p Erd2p Cop1p Sec26p Sec27p Sec21p Ret2p Sec28p Ret3p, no gene assigned.
- KLMA 10231 OG M1 M8 GNG G4 GOG G2 mature COPI G1 [cytoplasm] → KLMA_10231_mature [endoplasmic reticulum]. KLMA 10231 OG M1 M8 GNG G4 GOG G2 mature GLER COPI uncoating and fission Rer1p Ret2p Cop1p Sec27p Sec21p Bet1p, no gene assigned.
- H2O [cytoplasm] + KLMA 10234 translocate 3 [cytoplasm] → KLMA_10234 [endoplasmic reticulum] + KLMA_10234_sp [endoplasmic reticulum]. KLMA_10234 Signal peptidase, no gene assigned.
- KLMA_10234_sp [endoplasmic reticulum] → KLMA 10234 sp [cytoplasm]. KLMA_10234_export sp to cytosol, no gene assigned.
- 8 Ubiquitin for Transfer [cytoplasm] + KLMA_10234_M9_misf_G5 [endoplasmic reticulum] → 8 Ubiquitin [cytoplasm] + KLMA 10234 M9 misf G6 [cytoplasm]. KLMA_10234_M9_Survaliancecplx formation of misfoled protein_Yos9p_Hrd1p_Hrd3p, no gene assigned.
- KLMA 10234 M9 misf G6 [cytoplasm] → 2 N-acetyl-alpha-D-glucosamine 1-phosphate [cytoplasm] + 7 D-mannose [endoplasmic reticulum] + KLMA 10234 misfolding [cytoplasm]. KLMA 10234 M9 ERAD sec Dsk2p Rad23p Png1p Uba1p complex, no gene assigned.
- H2O [cytoplasm] + GTP [cytoplasm] + KLMA 10234 M8 GNG G4 mature[Golgi] [Golgi] → H+ [cytoplasm] + phosphate [cytoplasm] + GDP [cytoplasm] + KLMA_10234_M8_GNG_G4_mature [cell envelope]. KLMA 10234 M8 GNG G4 mature HDSVI Arf1p Pep12p Swa2p Chc1p Clc1p Apl4p Apl2p Apm1p Aps1p, no gene assigned.
- H2O [cytoplasm] + GTP [cytoplasm] + KLMA_10234_M8_GNG_G4_mature [cell envelope] → H+ [cytoplasm] + phosphate [cytoplasm] + GDP [cytoplasm] + KLMA 10234 folding [extracellular]. KLMA 10234 M8 GNG G4 mature HDSVII Vps1p Chc1p Clc1p, no gene assigned.
- KLMA 10234 folding [extracellular] → r 0111 2 complex [cytoplasm]. r_0111_2_complex_formation, no gene assigned.
- 12 ATP [cytoplasm] + 12 H2O [cytoplasm] + KLMA 10244 translocate 3 [cytoplasm] → 12 H+ [cytoplasm] + 12 ADP [cytoplasm] + 12 phosphate [cytoplasm] + KLMA_10244 [endoplasmic reticulum]. KLMA_10244_Post_translation_PSTA_sec_BIP_NEFS_complex, no gene assigned.
- 8 Ubiquitin for Transfer [cytoplasm] + KLMA_10244_misf_G5 [endoplasmic reticulum] → 8 Ubiquitin [cytoplasm] + KLMA 10244 misf G6 [cytoplasm]. KLMA_10244_Survaliancecplx formation of misfoled protein_Yos9p_Hrd1p_Hrd3p, no gene assigned.
- H2O [cytoplasm] + GTP [cytoplasm] + KLMA 10244 mature[Golgi] [Golgi] → H+ [cytoplasm] + phosphate [cytoplasm] + GDP [cytoplasm] + KLMA_10244_folding [cell envelope]. KLMA 10244 mature LDSV Arf1p Sec3p Sec5p Sec6p Sec8p Sec10p Sec15p Exo70p Exo84p Sec4p Chc1p Clc1p, no gene assigned.
- KLMA_10244_folding [cell envelope] → r 0423 1 complex [cytoplasm]. r_0423_1_complex_formation, no gene assigned.
- H2O [cytoplasm] + KLMA 10257 translocate 3 [cytoplasm] → KLMA_10257 [endoplasmic reticulum] + KLMA_10257_sp [endoplasmic reticulum]. KLMA_10257 Signal peptidase, no gene assigned.
- KLMA_10257_sp [endoplasmic reticulum] → KLMA 10257 sp [cytoplasm]. KLMA_10257_export sp to cytosol, no gene assigned.
- 8 Ubiquitin for Transfer [cytoplasm] + KLMA_10257_M9_misf_G5 [endoplasmic reticulum] → 8 Ubiquitin [cytoplasm] + KLMA 10257 M9 misf G6 [cytoplasm]. KLMA 10257 M9 ERADM sec Sbh1p Sss1p Ssh1p Cdc48p Ubx2p Ufd1p Npl4p complex, no gene assigned.
- KLMA 10257 M9 misf G6 [cytoplasm] → 4 N-acetyl-alpha-D-glucosamine 1-phosphate [cytoplasm] + 14 D-mannose [endoplasmic reticulum] + KLMA 10257 misfolding [cytoplasm]. KLMA 10257 M9 ERAD sec Dsk2p Rad23p Png1p Uba1p complex, no gene assigned.